One subsystem of Hyphomicrobium-nitrativorans (paromita98/RECONSTRUCTION-OF-GENOME-SCALE-METABOLIC-MODEL), a genome-scale metabolic model of Hyphomicrobium nitrativorans: 6 reactions.

- ATP + CoA + 4-Coumarate -> H+ + AMP + PPi + 4-Coumaroyl-CoA in the cytosol. 4-Coumarate:CoA ligase (AMP-forming) (EC 6.2.1.12), no gene assigned.
- ATP + CoA + Caffeate -> H+ + AMP + PPi + Caffeoyl-CoA in the cytosol. Caffeate:CoA ligase (AMP-forming) (EC 6.2.1.12), no gene assigned.
- ATP + CoA + Ferulate -> H+ + AMP + PPi + Feruloyl-CoA in the cytosol. Ferulate:CoA ligase (AMP-forming) (EC 6.2.1.34), no gene assigned.
- ATP + CoA + Sinapate -> H+ + AMP + PPi + Sinapoyl-CoA in the cytosol. Sinapate:CoA ligase (AMP-forming) (EC 6.2.1.12), no gene assigned.
- ATP + CoA + (E)-Cinnamate -> H+ + AMP + PPi + Cinnamoyl-CoA in the cytosol. trans-Cinnamate:CoA ligase (AMP-forming) (EC 6.2.1.12), no gene assigned.
- ATP + CoA + 5-Hydroxyferulate -> AMP + PPi + 5-Hydroxyferuloyl-CoA in the cytosol. 4-coumarate:CoA ligase (AMP-forming) (EC 6.2.1.12), no gene assigned.

Subsystem: hydroxycinnamate sugar acid ester biosynthesis